# Nucleotide metabolism - Legionella fallonii
KEGG pathway lfa01232
Organism: Legionella fallonii (Prokaryotes > Bacteria > other Gammaproteobacteria > Legionella)
Derived from the reference map by orthology, which does not show that the pathway is active here.
Class: Pathway map

Deoxyribonucleotide biosynthesis, ADP/GDP/CDP/UDP => dATP/dGTP/dCTP/dUTP (module M00053, complete in this genome):
1) ADP => dADP. dADP + Thioredoxin disulfide + H2O <=> Thioredoxin + ADP (R02017, EC 1.17.4.1). Catalysed by ribonucleoside-diphosphate reductase alpha chain: nrdA (LFA_1052); ribonucleoside-diphosphate reductase beta chain: nrdB (LFA_1051).
2) dADP <=> dATP. ATP + dADP <=> ADP + dATP (R01137, EC 2.7.4.6). Catalysed by nucleoside-diphosphate kinase: ndk (LFA_1608).
3) New starting compound: GDP => dGDP. dGDP + Thioredoxin disulfide + H2O <=> GDP + Thioredoxin (R02019, EC 1.17.4.1). Catalysed by ribonucleoside-diphosphate reductase alpha chain: nrdA; ribonucleoside-diphosphate reductase beta chain: nrdB.
4) dGDP <=> dGTP. ATP + dGDP <=> ADP + dGTP (R01857, EC 2.7.4.6). Catalysed by nucleoside-diphosphate kinase: ndk.
5) New starting compound: CDP => dCDP. dCDP + Thioredoxin disulfide + H2O <=> Thioredoxin + CDP (R02024, EC 1.17.4.1). Catalysed by ribonucleoside-diphosphate reductase alpha chain: nrdA; ribonucleoside-diphosphate reductase beta chain: nrdB.
6) dCDP <=> dCTP. ATP + dCDP <=> ADP + dCTP (R02326, EC 2.7.4.6). Catalysed by nucleoside-diphosphate kinase: ndk.
7) New starting compound: UDP <=> dUDP. dUDP + Thioredoxin disulfide + H2O <=> Thioredoxin + UDP (R02018, EC 1.17.4.1). Catalysed by ribonucleoside-diphosphate reductase alpha chain: nrdA; ribonucleoside-diphosphate reductase beta chain: nrdB.
8) dUDP <=> dUTP. ATP + dUDP <=> ADP + dUTP (R02331, EC 2.7.4.6). Catalysed by nucleoside-diphosphate kinase: ndk.

Pyrimidine deoxyribonucleotide biosynthesis, UDP => dTTP (module M00938, complete in this genome):
1) UDP <=> dUDP. Reaction R02018 (nrdA, nrdB), as in step 7 of module M00053.
2) dUDP <=> dUTP. Reaction R02331 (ndk), as in step 8 of module M00053.
3) dUTP => dUMP. dUTP + H2O <=> dUMP + Diphosphate (R02100, EC 3.6.1.23). Catalysed by dUTP diphosphatase: dut (LFA_3350).
4) dUMP => dTMP. dUMP + 5,10-Methylenetetrahydrofolate <=> Dihydrofolate + dTMP (R02101, EC 2.1.1.45). Catalysed by thymidylate synthase: thyA (LFA_3600).
5) dTMP => dTDP. ATP + dTMP <=> ADP + dTDP (R02094, EC 2.7.4.9). Catalysed by dTMP kinase: tmk (LFA_1328).
6) dTDP <=> dTTP. ATP + dTDP <=> ADP + dTTP (R02093, EC 2.7.4.6). Catalysed by nucleoside-diphosphate kinase: ndk.

Guanine ribonucleotide biosynthesis, IMP => GDP,GTP (module M00050, complete in this genome):
1) IMP => Xanthosine 5'-phosphate. IMP + NAD+ + H2O <=> Xanthosine 5'-phosphate + NADH + H+ (R01130, EC 1.1.1.205). Catalysed by IMP dehydrogenase: guaB (LFA_1747), LFA_3574.
2) Xanthosine 5'-phosphate => GMP. ATP + Xanthosine 5'-phosphate + Ammonia <=> AMP + Diphosphate + GMP (R01230, EC 6.3.5.2). Catalysed by GMP synthase (glutamine-hydrolysing): guaA (LFA_1746). Alternatively: ATP + Xanthosine 5'-phosphate + L-Glutamine + H2O <=> AMP + Diphosphate + GMP + L-Glutamate (R01231, EC 6.3.5.2). Catalysed by GMP synthase (glutamine-hydrolysing): guaA.
3) GMP <=> GDP. ATP + GMP <=> ADP + GDP (R00332, EC 2.7.4.8). Catalysed by guanylate kinase: gmk (LFA_2206).
4) GDP <=> GTP. ATP + GDP <=> ADP + GTP (R00330, EC 2.7.4.6). Catalysed by nucleoside-diphosphate kinase: ndk.

Pyrimidine ribonucleotide biosynthesis, UMP => UDP/UTP,CDP/CTP (module M00052, complete in this genome):
1) UMP <=> UDP. ATP + UMP <=> ADP + UDP (R00158, EC 2.7.4.22). Catalysed by uridylate kinase: pyrH (LFA_1725).
2) UDP <=> UTP. ATP + UDP <=> ADP + UTP (R00156, EC 2.7.4.6). Catalysed by nucleoside-diphosphate kinase: ndk.
3) UTP => CTP. ATP + UTP + Ammonia <=> ADP + Orthophosphate + CTP (R00571, EC 6.3.4.2). Catalysed by CTP synthase: pyrG (LFA_1123). Alternatively: ATP + UTP + L-Glutamine + H2O <=> ADP + Orthophosphate + CTP + L-Glutamate (R00573, EC 6.3.4.2). Catalysed by CTP synthase: pyrG.
4) CTP <=> CDP. ATP + CDP <=> ADP + CTP (R00570, EC 2.7.4.6). Catalysed by nucleoside-diphosphate kinase: ndk.

Adenine ribonucleotide biosynthesis, IMP => ADP,ATP (module M00049, complete in this genome):
1) IMP => N6-(1,2-Dicarboxyethyl)-AMP. GTP + IMP + L-Aspartate <=> GDP + Orthophosphate + N6-(1,2-Dicarboxyethyl)-AMP (R01135, EC 6.3.4.4). Catalysed by adenylosuccinate synthase: purA (LFA_2638).
2) N6-(1,2-Dicarboxyethyl)-AMP => AMP. N6-(1,2-Dicarboxyethyl)-AMP <=> Fumarate + AMP (R01083, EC 4.3.2.2). Catalysed by adenylosuccinate lyase: purB (LFA_0842).
3) AMP <=> ADP. ATP + AMP <=> 2 ADP (R00127, EC 2.7.4.3). Catalysed by adenylate kinase: adk (LFA_1356).
4) ADP <=> ATP. ATP + NDP <=> ADP + Nucleoside triphosphate (R00331, EC 2.7.4.6). Catalysed by nucleoside-diphosphate kinase: ndk.

Adenine ribonucleotide degradation, AMP => Urate (module M00958, partly present):
1) AMP => IMP. Reaction R00181. No gene is listed for this step.
2) IMP => Inosine. IMP + H2O <=> Inosine + Orthophosphate (R01126, EC 3.1.3.5). Catalysed by 5'/3'-nucleotidase: surE (LFA_1227).
3) From the substrate of step 1: AMP => Adenosine. AMP + H2O <=> Adenosine + Orthophosphate (R00183, EC 3.1.3.5). Catalysed by 5'/3'-nucleotidase: surE.
4) Adenosine => Inosine. Adenosine + H2O <=> Inosine + Ammonia (R01560, EC 3.5.4.4). Catalysed by adenosine deaminase: LFA_2634; purine-nucleoside/S-methyl-5'-thioadenosine phosphorylase / adenosine deaminase: LFA_1257.
5) Inosine <=> Hypoxanthine. Inosine + Orthophosphate <=> Hypoxanthine + alpha-D-Ribose 1-phosphate (R01863, EC 2.4.2.1). Catalysed by purine-nucleoside phosphorylase: xapA (LFA_1382); purine-nucleoside/S-methyl-5'-thioadenosine phosphorylase / adenosine deaminase: LFA_1257.
6) Hypoxanthine => Xanthine. Reaction R01768 or R01769. No gene is listed for this step.
7) Xanthine => Urate. Reaction R02103 or R02107. No gene is listed for this step.

Guanine ribonucleotide degradation, GMP => Urate (module M00959, partly present):
1) GMP => Guanosine. GMP + H2O <=> Guanosine + Orthophosphate (R01227, EC 3.1.3.5). Catalysed by 5'/3'-nucleotidase: surE.
2) Guanosine <=> Guanine. Guanosine + Orthophosphate <=> Guanine + alpha-D-Ribose 1-phosphate (R02147, EC 2.4.2.1). Catalysed by purine-nucleoside phosphorylase: xapA; purine-nucleoside/S-methyl-5'-thioadenosine phosphorylase / adenosine deaminase: LFA_1257.
3) Guanine => Xanthine. Guanine + H2O <=> Xanthine + Ammonia (R01676, EC 3.5.4.3). Catalysed by guanine deaminase: guaD (LFA_3454).
4) Xanthine => Urate. Reaction R02103 or R02107. No gene is listed for this step.

Further reactions:
- Hypoxanthine => IMP. IMP + Diphosphate <=> Hypoxanthine + 5-Phospho-alpha-D-ribose 1-diphosphate (R01132, EC 2.4.2.8). Catalysed by hypoxanthine phosphoribosyltransferase: ppt (LFA_1559).
- dGTP => Deoxyguanosine. dGTP + H2O <=> Deoxyguanosine + Triphosphate (R01856, EC 3.1.5.1). Catalysed by dGTPase: LFA_2042.
- dGMP => Deoxyguanosine. dGMP + H2O <=> Deoxyguanosine + Orthophosphate (R01968, EC 3.1.3.5). Catalysed by 5'/3'-nucleotidase: surE.
- Deoxyguanosine <=> Guanine. Deoxyguanosine + Orthophosphate <=> Guanine + 2-Deoxy-D-ribose 1-phosphate (R01969, EC 2.4.2.1). Catalysed by purine-nucleoside phosphorylase: xapA.
- Guanine => GMP. GMP + Diphosphate <=> Guanine + 5-Phospho-alpha-D-ribose 1-diphosphate (R01229, EC 2.4.2.8). Catalysed by hypoxanthine phosphoribosyltransferase: ppt.
- dGMP <=> dGDP. ATP + dGMP <=> ADP + dGDP (R02090, EC 2.7.4.8). Catalysed by guanylate kinase: gmk.
- Uracil => UMP. UMP + Diphosphate <=> Uracil + 5-Phospho-alpha-D-ribose 1-diphosphate (R00966, EC 2.4.2.9). Catalysed by uracil phosphoribosyltransferase: upp (LFA_3103).
- UMP => Uridine. UMP + H2O <=> Uridine + Orthophosphate (R00963, EC 3.1.3.5, 3.1.3.-). Catalysed by 5'/3'-nucleotidase: surE; pyrimidine 5'-nucleotidase: yjjG (LFA_2295).
- Uridine => UMP. ATP + Uridine <=> ADP + UMP (R00964, EC 2.7.1.48). Catalysed by uridine kinase: LFA_0241, LFA_0475, udk (LFA_2018).
- Uridine => UMP. GTP + Uridine <=> GDP + UMP (R00968, EC 2.7.1.48). Catalysed by uridine kinase: LFA_0241, LFA_0475, udk.
- CMP => Cytidine. CMP + H2O <=> Cytidine + Orthophosphate (R00511, EC 3.1.3.5, 3.1.3.-). Catalysed by 5'/3'-nucleotidase: surE; pyrimidine 5'-nucleotidase: yjjG.
- Cytidine => CMP. ATP + Cytidine <=> ADP + CMP (R00513, EC 2.7.1.48). Catalysed by uridine kinase: LFA_0241, LFA_0475, udk.
- CMP <=> CDP. ATP + CMP <=> ADP + CDP (R00512, EC 2.7.4.25). Catalysed by CMP/dCMP kinase: cmk (LFA_1366).
- Cytidine => CMP. GTP + Cytidine <=> GDP + CMP (R00517, EC 2.7.1.48). Catalysed by uridine kinase: LFA_0241, LFA_0475, udk.
- Cytidine => Uridine. Cytidine + H2O <=> Uridine + Ammonia (R01878, EC 3.5.4.5). Catalysed by cytidine deaminase: cdd (LFA_1383).
- dUMP => dUDP. ATP + dUMP <=> ADP + dUDP (R02098, EC 2.7.4.9). Catalysed by dTMP kinase: tmk.
- dUMP => Deoxyuridine. dUMP + H2O <=> Deoxyuridine + Orthophosphate (R02102, EC 3.1.3.5, 3.1.3.-). Catalysed by 5'/3'-nucleotidase: surE; pyrimidine 5'-nucleotidase: yjjG.
- Deoxyuridine => dUMP. ATP + Deoxyuridine <=> ADP + dUMP (R02099, EC 2.7.1.21). Catalysed by thymidine kinase: tdk (LFA_3160).
- dCMP => Deoxycytidine. dCMP + H2O <=> Deoxycytidine + Orthophosphate (R01664, EC 3.1.3.5, 3.1.3.-). Catalysed by 5'/3'-nucleotidase: surE; pyrimidine 5'-nucleotidase: yjjG.
- dCMP <=> dCDP. ATP + dCMP <=> ADP + dCDP (R01665, EC 2.7.4.25). Catalysed by CMP/dCMP kinase: cmk.
- Deoxycytidine => Deoxyuridine. Deoxycytidine + H2O <=> Deoxyuridine + Ammonia (R02485, EC 3.5.4.5). Catalysed by cytidine deaminase: cdd.
- dCTP => dUTP. dCTP + H2O <=> dUTP + Ammonia (R02325, EC 3.5.4.13). Catalysed by dCTP deaminase: dcd (LFA_3728).
- dTMP => Thymidine. dTMP + H2O <=> Thymidine + Orthophosphate (R01569, EC 3.1.3.5, 3.1.3.-). Catalysed by 5'/3'-nucleotidase: surE; pyrimidine 5'-nucleotidase: yjjG.
- Thymidine => dTMP. ATP + Thymidine <=> ADP + dTMP (R01567, EC 2.7.1.21). Catalysed by thymidine kinase: tdk.
- Thymidine <=> Thymine. Thymidine + Orthophosphate <=> Thymine + 2-Deoxy-D-ribose 1-phosphate (R01570, EC 2.4.2.4). Catalysed by thymidine phosphorylase: LFA_2392, LFA_pA0020.
- dTTP => dTMP. dTTP + H2O <=> dTMP + Diphosphate (R11323, EC 3.6.1.-). Catalysed by nucleoside triphosphate pyrophosphatase: LFA_2241, LFA_3528.
- Adenosine <=> Adenine. Adenosine + Orthophosphate <=> Adenine + alpha-D-Ribose 1-phosphate (R01561, EC 2.4.2.1). Catalysed by purine-nucleoside phosphorylase: xapA; purine-nucleoside/S-methyl-5'-thioadenosine phosphorylase / adenosine deaminase: LFA_1257.
- Xanthine => Xanthosine 5'-phosphate. Xanthosine 5'-phosphate + Diphosphate <=> Xanthine + 5-Phospho-alpha-D-ribose 1-diphosphate (R02142, EC 2.4.2.8). Catalysed by hypoxanthine phosphoribosyltransferase: ppt.
- Xanthosine 5'-phosphate => Xanthosine. Xanthosine 5'-phosphate + H2O <=> Xanthosine + Orthophosphate (R02719, EC 3.1.3.5). Catalysed by 5'/3'-nucleotidase: surE.
- Xanthosine <=> Xanthine. Xanthosine + Orthophosphate <=> Xanthine + alpha-D-Ribose 1-phosphate (R02297, EC 2.4.2.1). Catalysed by purine-nucleoside phosphorylase: xapA.
- UTP => UMP. UTP + H2O <=> UMP + Diphosphate (R00662, EC 3.6.1.-). Catalysed by nucleoside triphosphate pyrophosphatase: LFA_2241, LFA_3528.
- CTP => CMP. CTP + H2O <=> CMP + Diphosphate (R00515, EC 3.6.1.-). Catalysed by nucleoside triphosphate pyrophosphatase: LFA_2241, LFA_3528.
- XTP => Xanthosine 5'-phosphate. XTP + H2O <=> Xanthosine 5'-phosphate + Diphosphate (R02720, EC 3.6.1.66). Catalysed by XTP/dITP diphosphohydrolase: yggV (LFA_3344).
- dIDP <=> dITP. ATP + dIDP <=> ADP + dITP (R03530, EC 2.7.4.6). Catalysed by nucleoside-diphosphate kinase: ndk.
- dITP => 2'-Deoxyinosine 5'-phosphate. dITP + H2O <=> 2'-Deoxyinosine 5'-phosphate + Diphosphate (R03531, EC 3.6.1.66). Catalysed by XTP/dITP diphosphohydrolase: yggV.
- 2'-Deoxyinosine 5'-phosphate => Deoxyinosine. 2'-Deoxyinosine 5'-phosphate + H2O <=> Deoxyinosine + Orthophosphate (R12958, EC 3.1.3.5). Catalysed by 5'/3'-nucleotidase: surE.
- Deoxyinosine <=> Hypoxanthine. Deoxyinosine + Orthophosphate <=> Hypoxanthine + 2-Deoxy-D-ribose 1-phosphate (R02748, EC 2.4.2.1). Catalysed by purine-nucleoside phosphorylase: xapA.
- IDP <=> ITP. ATP + IDP <=> ADP + ITP (R00722, EC 2.7.4.6). Catalysed by nucleoside-diphosphate kinase: ndk.
- dAMP <=> dADP. ATP + dAMP <=> ADP + dADP (R01547, EC 2.7.4.3). Catalysed by adenylate kinase: adk.
- dAMP => Deoxyadenosine. dAMP + H2O <=> Deoxyadenosine + Orthophosphate (R02088, EC 3.1.3.5). Catalysed by 5'/3'-nucleotidase: surE.
- Deoxyadenosine => Deoxyinosine. Deoxyadenosine + H2O <=> Deoxyinosine + Ammonia (R02556, EC 3.5.4.4). Catalysed by adenosine deaminase: LFA_2634.
- Deoxyadenosine <=> Adenine. Deoxyadenosine + Orthophosphate <=> Adenine + 2-Deoxy-D-ribose 1-phosphate (R02557, EC 2.4.2.1). Catalysed by purine-nucleoside phosphorylase: xapA.

Modules complete in this genome:
- Adenine ribonucleotide biosynthesis, IMP => ADP,ATP (M00049)
- Guanine ribonucleotide biosynthesis, IMP => GDP,GTP (M00050)
- Pyrimidine ribonucleotide biosynthesis, UMP => UDP/UTP,CDP/CTP (M00052)
- Deoxyribonucleotide biosynthesis, ADP/GDP/CDP/UDP => dATP/dGTP/dCTP/dUTP (M00053)
- Pyrimidine deoxyribonucleotide biosynthesis, UDP => dTTP (M00938)
